One subsystem of AGORA2 Streptococcus sp BS35b, a genome-scale metabolic model of Streptococcus sp BS35b, version 2.01: 9 reactions and 8 genes.

- L-aspartate + ATP → 4-Phospho-L-aspartate + ADP in the cytosol. aspartate kinase, irreversible, encoded by HMPREF1149_RS06560.
- L-Aspartate 4-semialdehyde + Nicotinamide adenine dinucleotide phosphate + hydrogenphosphate ⇌ 4-Phospho-L-aspartate + proton + Nicotinamide adenine dinucleotide phosphate - reduced in the cytosol. aspartate-semialdehyde dehydrogenase (EC 1.2.1.11), encoded by HMPREF1149_RS03320.
- L-homoserine + Nicotinamide adenine dinucleotide ⇌ L-Aspartate 4-semialdehyde + proton + Nicotinamide adenine dinucleotide - reduced in the cytosol. homoserine dehydrogenase (NADH) (EC 1.1.1.3), encoded by HMPREF1149_RS09935.
- L-homoserine + Nicotinamide adenine dinucleotide phosphate ⇌ L-Aspartate 4-semialdehyde + proton + Nicotinamide adenine dinucleotide phosphate - reduced in the cytosol. homoserine dehydrogenase (NADPH) (EC 1.1.1.3), encoded by HMPREF1149_RS09935.
- ATP + L-homoserine → ADP + proton + O-phosphonato-L-homoserine(2-) in the cytosol. homoserine kinase (EC 2.7.1.39), encoded by HMPREF1149_RS09930.
- Water + O-phosphonato-L-homoserine(2-) → hydrogenphosphate + L-threonine in the cytosol. Threonine Synthase (EC 4.2.3.1), encoded by HMPREF1149_RS10460.
- L-threonine → 2-Oxobutanoate + Ammonium in the cytosol. L-Threonine Deaminase (EC 4.3.1.19), encoded by HMPREF1149_RS06890.
- Water + O-Phospho-L-serine → hydrogenphosphate + L-serine in the cytosol. Phosphoserine Phosphatase (L-Serine) (EC 3.1.3.3), encoded by HMPREF1149_RS02965.
- L-serine + 5,6,7,8-Tetrahydrofolate ⇌ Glycine + Water + 5,10-Methylenetetrahydrofolate in the cytosol. Glycine Hydroxymethyltransferase, Reversible (EC 2.1.2.1), encoded by HMPREF1149_RS03270.

Genes: HMPREF1149_RS03320, HMPREF1149_RS06560, HMPREF1149_RS03270, HMPREF1149_RS09935, HMPREF1149_RS09930, HMPREF1149_RS02965, HMPREF1149_RS06890, HMPREF1149_RS10460

Subsystem: Glycine, serine, alanine, and threonine metabolism